AGORA2 Gracilibacter sp BRH c7a: genome-scale metabolic model of Gracilibacter sp BRH c7a (version 2.01)
AGORA2 reconstructs the metabolism of human-associated microbes: drafts from KBase/ModelSEED refined with the DEMETER pipeline (Heinken et al. 2023, PMID 36658342).

The model has 1073 reactions, 1031 metabolites and 762 genes. Metabolites by compartment: cytoplasm 948, extracellular 83.
Reactions are grouped by the subsystem they have in other AGORA2 strains.

Subsystems (reactions, genes):
- Glycerophospholipid metabolism: 170, 17
- Fatty acid synthesis: 96, 20
- Transport, extracellular: 89, 78
- Exchange/demand reaction: 89, 100
- Cell wall biosynthesis: 68, 26
- Nucleotide interconversion: 49, 26
- Valine, leucine, and isoleucine metabolism: 24, 23
- Vitamin B12 metabolism: 22, 16
- Folate metabolism: 22, 18
- Glycolysis/gluconeogenesis: 21, 28
- Arginine and proline metabolism: 20, 23
- Methionine and cysteine metabolism: 19, 18
- Peptide metabolism: 18, 5
- Ubiquinone and other terpenoid-quinone biosynthesis: 18, 6
- Respiration: 18, 61
- Pyruvate metabolism: 15, 21
- Glycine, serine, alanine, and threonine metabolism: 15, 21
- NAD metabolism: 14, 10
- Terpenoid backbone biosynthesis: 14, 8
- Phenylalanine metabolism: 14, 14
- Pyrimidine synthesis: 12, 21
- Histidine metabolism: 12, 12
- Pyrimidine catabolism: 12, 7
- Citric acid cycle: 12, 16
- Purine catabolism: 11, 13
- Purine synthesis: 11, 14
- Vitamin B2 metabolism: 11, 8
- Pentose phosphate pathway: 11, 13
- Glyoxylate and dicarboxylate metabolism: 11, 21
- Tryptophan metabolism: 10, 12
- CoA synthesis: 10, 10
- Lysine metabolism: 9, 11
- Fatty acid oxidation: 9, 9
- Aminosugar metabolism: 9, 13
- Alanine and aspartate metabolism: 8, 13
- Thiamine metabolism: 7, 12
- Urea cycle: 6, 6
- Butanoate metabolism: 6, 10
- Methane metabolism: 5, 9
- Glutamate metabolism: 5, 11
- Heme synthesis: 5, 5
- Vitamin B6 metabolism: 4, 6
- Glutathione metabolism: 4, 6
- Propanoate metabolism: 4, 6
- Nucleotide salvage pathway: 4, 4
- Sulfur metabolism: 4, 10
- Cholesterol metabolism: 4, 5
- Inositol phosphate metabolism: 4, 2
- Tyrosine metabolism: 4, 9
- Fructose and mannose metabolism: 3, 3
- Starch and sucrose metabolism: 3, 1
- Galactose metabolism: 3, 7
- Unassigned: 3, 2
- Nucleotide sugar metabolism: 2, 7
- tRNA Charging: 2, 3
- Others: 2, 2
- ROS detoxification: 2, 3
- Beta-alanine metabolism: 1, 1
- Biotin metabolism: 1, 3
- Aminobenzoate degradation: 1, 1
- Tetrahydrobiopterin metabolism: 1, 3
- Miscellaneous: 1, 0
- Nitrogen metabolism: 1, 3
- Naphthalene degradation: 1, 1
- Oxidative phosphorylation: 1, 1
- Lipoate metabolism: 1, 1
- Biosynthesis of siderophore group nonribosomal peptides: 1, 1
- Selenoamino acid metabolism: 1, 1
- Lipopolysaccharide biosynthesis: 1, 2
- Pentose and glucuronate interconversions: 1, 0
- Reactions with no subsystem: 1, 0